# Tyrosine metabolism - Stenotrophomonas maltophilia D457
KEGG pathway smz00350
Organism: Stenotrophomonas maltophilia D457 (Prokaryotes > Bacteria > other Gammaproteobacteria > Stenotrophomonas)
The steps and any description are KEGG's general ones. This genome's genes are matched to them by orthology.
Class: Metabolism > Amino acid metabolism

[Tyrosine degradation, tyrosine => homogentisate (module M00044, complete in this genome)]
1) L-Tyrosine <=> 3-(4-Hydroxyphenyl)pyruvate. L-Tyrosine + 2-Oxoglutarate <=> 3-(4-Hydroxyphenyl)pyruvate + L-Glutamate (R00734, EC 2.6.1.57, 2.6.1.9). Catalysed by histidinol-phosphate aminotransferase: hisC (SMD_1948), SMD_2723; aromatic-amino-acid transaminase: aspC (SMD_0018).
2) 3-(4-Hydroxyphenyl)pyruvate => Homogentisate. 3-(4-Hydroxyphenyl)pyruvate + Oxygen <=> Homogentisate + CO2 (R02521, EC 1.13.11.27). Catalysed by 4-hydroxyphenylpyruvate dioxygenase: SMD_3924.
3) Homogentisate => 4-Maleylacetoacetate. Homogentisate + Oxygen <=> 4-Maleylacetoacetate (R02519, EC 1.13.11.5). Catalysed by homogentisate 1,2-dioxygenase: hmgA (SMD_3923).
4) 4-Maleylacetoacetate <=> 4-Fumarylacetoacetate (R03181, EC 5.2.1.2). Catalysed by maleylacetoacetate isomerase: SMD_0520.
5) 4-Fumarylacetoacetate => Acetoacetate + Fumarate. Acetoacetate + Fumarate <=> 4-Fumarylacetoacetate + H2O (R01364, EC 3.7.1.2). Catalysed by fumarylacetoacetate (FAA) hydrolase: SMD_0519.

[Further reactions]
3-Fumarylpyruvate => Pyruvate + Fumarate. 3-Fumarylpyruvate + H2O <=> Fumarate + Pyruvate (R01085, EC 3.7.1.20). Catalysed by fumarylpyruvate hydrolase: SMD_3383.
Succinate semialdehyde => Succinate. Succinate semialdehyde + NAD+ + H2O <=> Succinate + NADH + H+ (R00713, EC 1.2.1.16). Catalysed by succinate-semialdehyde dehydrogenase / glutarate-semialdehyde dehydrogenase: SMD_1415.
Succinate semialdehyde => Succinate. Succinate semialdehyde + NADP+ + H2O <=> Succinate + NADPH + H+ (R00714, EC 1.2.1.16, 1.2.1.79). Catalysed by succinate-semialdehyde dehydrogenase / glutarate-semialdehyde dehydrogenase: SMD_1415.
3,4-Dihydroxyphenylethyleneglycol <=> 3,4-Dihydroxymandelaldehyde. 3,4-Dihydroxyphenylethyleneglycol + NAD+ <=> 3,4-Dihydroxymandelaldehyde + NADH + H+ (R04880, EC 1.1.1.1). Catalysed by S-(hydroxymethyl)glutathione dehydrogenase / alcohol dehydrogenase: adhC (SMD_3577); alcohol dehydrogenase, propanol-preferring: SMD_0025.

[Modules complete in this genome]
Tyrosine degradation, tyrosine => homogentisate (M00044)
